One subsystem of Path2Models BMID000000140903, a genome-scale metabolic model of Desulfotomaculum ruminis (strain ATCC 23193 / DSM 2154 / NCIB 8452 / DL): 3 reactions and 4 genes.
The model assigns no subsystems; reactions are grouped by the KEGG pathway of their KEGG reaction, so a group may be only a fragment of its pathway. Arrows are two-way because the pipeline did not curate directions.

- 2-oxoglutarate + L-phenylalanine ⇌ keto-phenylpyruvate + L-glutamate in the intracellular. L-Phenylalanine:2-oxoglutarate aminotransferase (EC 2.6.1.1, 2.6.1.24, 2.6.1.42, 2.6.1.5, 2.6.1.57, 2.6.1.58, 2.6.1.60, 2.6.1.7, 2.6.1.9), encoded by Desru_1291 or Desru_2322 or Desru_2956. KEGG R00694.
- pyruvate + L-phenylalanine ⇌ keto-phenylpyruvate + L-alanine zwitterion in the intracellular. L-phenylalanine:pyruvate aminotransferase (EC 2.6.1.58), encoded by Desru_1291 or Desru_2322 or Desru_2956. KEGG R00692.
- H(+) + L-lysinium(1+) ⇌ CO(2) + cadaverine in the intracellular. L-lysine carboxy-lyase (cadaverine-forming) (EC 4.1.1.18), encoded by MetaCyc_GCNL_2398_MONOMER. KEGG R00462.

Subsystem: Tropane, piperidine and pyridine alkaloid biosynthesis